SRR9206226.asm1 (Gibbons-Lab/2021_microbiome_course_data): Sterol Biosynthesis
Organism: an organism or community that the file does not name
4 reactions and 1 gene.
The model file names no subsystems; reactions are grouped by the subsystem or pathway that their identifiers have in BiGG, VMH, KEGG or MetaCyc, so a group may be only a fragment of its pathway.

reaction | equation | compartment | EC | gene rule | PMID
Hydroxymethylglutaryl CoA reductase | CoA + R Mevalonate + 2 NADP+ ⇌ 2 H+ + Hydroxymethylglutaryl CoA + 2 NADPH | cytosol | 1.1.1.34 | - | -
Mevalonate kinase  atp | ATP + R Mevalonate → R 5 Phosphomevalonate + ADP + H+ | cytosol | 2.7.1.36 | k141_7_54 | -
Phosphomevalonate kinase | R 5 Phosphomevalonate + ATP → R 5 Diphosphomevalonate + ADP | cytosol | 2.7.4.2 | - | -
Diphosphomevalonate decarboxylase | R 5 Diphosphomevalonate + ATP → ADP + CO2 + Isopentenyl diphosphate + Phosphate | cytosol | 4.1.1.33 | - | -